A KEGG organism pathway
Organism: Bacillus cereus F837/76 (Prokaryotes > Bacteria > Bacilli > Bacillus) (part 2 of 3)
Genes are placed on KEGG's reference pathway by orthology. The organism may not use every step.

Reaction sequence 14
Step 3: (2R,3S)-3-Isopropylmalate => 4-Methyl-2-oxopentanoate. (2R,3S)-3-Isopropylmalate + NAD+ <=> (2S)-2-Isopropyl-3-oxosuccinate + NADH + H+ (R04426, EC 1.1.1.85). Catalysed by 3-isopropylmalate dehydrogenase: bcf_07095. Then: 4-Methyl-2-oxopentanoate + CO2 <=> (2S)-2-Isopropyl-3-oxosuccinate (R01652). Non-enzymatic.

Reaction sequence 15
Step 1: D-Glucose 1-phosphate <=> dTDP-glucose. dTTP + D-Glucose 1-phosphate <=> Diphosphate + dTDP-glucose (R02328, EC 2.7.7.24). Catalysed by glucose-1-phosphate thymidylyltransferase: bcf_06105.
Step 2: dTDP-glucose <=> dTDP-4-oxo-6-deoxy-D-glucose. dTDP-glucose <=> dTDP-4-oxo-6-deoxy-D-glucose + H2O (R06513, EC 4.2.1.46). Catalysed by dTDP-glucose 4,6-dehydratase: bcf_06115.
Step 3: dTDP-4-oxo-6-deoxy-D-glucose <=> dTDP-4-dehydro-beta-L-rhamnose (R06514, EC 5.1.3.13). Catalysed by dTDP-4-dehydrorhamnose 3,5-epimerase: bcf_06110.
Step 4: dTDP-4-dehydro-beta-L-rhamnose <=> dTDP-L-rhamnose. dTDP-L-rhamnose + NADP+ <=> dTDP-4-dehydro-beta-L-rhamnose + NADPH + H+ (R02777, EC 1.1.1.133). Catalysed by dTDP-4-dehydrorhamnose reductase: bcf_06120.

Reaction sequence 16
Step 1: Dimethylallyl diphosphate + Isopentenyl diphosphate <=> Geranyl diphosphate. Dimethylallyl diphosphate + Isopentenyl diphosphate <=> Diphosphate + Geranyl diphosphate (R01658, EC 2.5.1.1). Catalysed by geranylgeranyl diphosphate synthase, type II: bcf_20765.
Step 2: Geranyl diphosphate + Isopentenyl diphosphate <=> trans,trans-Farnesyl diphosphate. Geranyl diphosphate + Isopentenyl diphosphate <=> Diphosphate + trans,trans-Farnesyl diphosphate (R02003, EC 2.5.1.10). Catalysed by geranylgeranyl diphosphate synthase, type II: bcf_20765.
Step 3: trans,trans-Farnesyl diphosphate + Isopentenyl diphosphate <=> Geranylgeranyl diphosphate. trans,trans-Farnesyl diphosphate + Isopentenyl diphosphate <=> Diphosphate + Geranylgeranyl diphosphate (R02061, EC 2.5.1.29). Catalysed by geranylgeranyl diphosphate synthase, type II: bcf_20765.

Reaction sequence 17
Step 1: D-Glucose 6-phosphate <=> 3-Dehydro-D-glucose 6-phosphate. D-Glucose 6-phosphate + NAD+ <=> 3-Dehydro-D-glucose 6-phosphate + NADH + H+ (R10519, EC 1.1.1.361). Catalysed by glucose-6-phosphate 3-dehydrogenase: bcf_16040.
Step 2: 3-Dehydro-D-glucose 6-phosphate <=> Kanosamine 6-phosphate. Kanosamine 6-phosphate + 2-Oxoglutarate <=> 3-Dehydro-D-glucose 6-phosphate + L-Glutamate (R10698, EC 2.6.1.104). Catalysed by 3-dehydro-glucose-6-phosphate---glutamate transaminase: bcf_16050.
Step 3: Kanosamine 6-phosphate <=> Kanosamine. Kanosamine 6-phosphate + H2O <=> Kanosamine + Orthophosphate (R10547, EC 3.1.3.92). Catalysed by kanosamine-6-phosphate phosphatase: bcf_16045.

Reaction sequence 18
Step 1: L-Serine <=> O-Acetyl-L-serine. L-Serine + Acetyl-CoA <=> O-Acetyl-L-serine + CoA (R00586, EC 2.3.1.30). Catalysed by serine O-acetyltransferase: bcf_00565.
Step 2: O-Acetyl-L-serine + Hydrogen sulfide <=> L-Cysteine. O-Acetyl-L-serine + Hydrogen sulfide <=> L-Cysteine + Acetate (R00897, EC 2.5.1.47). Catalysed by cysteine synthase: bcf_00390, bcf_08975.

Reaction sequence 19 (genes listed for only part of it)
Step 1: L-Glutamate <=> L-Glutamyl-tRNA(Glu). Reaction R05578. No gene is listed for this step.
Step 2: L-Glutamyl-tRNA(Glu) <=> (S)-4-Amino-5-oxopentanoate. Reaction R04109 (bcf_22340), as in step 1 of reaction sequence 7.
Step 3: (S)-4-Amino-5-oxopentanoate <=> 5-Aminolevulinate. Reaction R02272 (bcf_02600, bcf_22315), as in step 2 of reaction sequence 7.
Step 4: 5-Aminolevulinate <=> Porphobilinogen. Reaction R00036 (bcf_22320), as in step 3 of reaction sequence 7.
Step 5: Porphobilinogen <=> Hydroxymethylbilane. Reaction R00084 (bcf_22330), as in step 4 of reaction sequence 7.
Step 6: Hydroxymethylbilane <=> Uroporphyrinogen III. Reaction R03165 (bcf_22325, bcf_10580), as in step 5 of reaction sequence 7.
Step 7: Uroporphyrinogen III <=> Coproporphyrinogen III. Uroporphyrinogen III <=> Coproporphyrinogen III + 4 CO2 (R03197, EC 4.1.1.37). Catalysed by uroporphyrinogen decarboxylase: bcf_05410.
Step 8: Coproporphyrinogen III <=> Protoporphyrinogen IX. Coproporphyrinogen III + 2 S-Adenosyl-L-methionine <=> Protoporphyrinogen IX + 2 CO2 + 2 L-Methionine + 2 5'-Deoxyadenosine (R06895, EC 1.3.98.3). Catalysed by oxygen-independent coproporphyrinogen III oxidase: bcf_04505, bcf_21465.
Step 9: Protoporphyrinogen IX <=> Protoporphyrin. Protoporphyrinogen IX + 3 Oxygen <=> Protoporphyrin + 3 Hydrogen peroxide (R03222, EC 1.3.3.4). Catalysed by protoporphyrinogen/coproporphyrinogen III oxidase: bcf_05420, bcf_12035.
Step 10: Protoporphyrin <=> Heme. Protoporphyrin + Fe2+ <=> Heme + 2 H+ (R00310, EC 4.98.1.1). Catalysed by protoporphyrin/coproporphyrin ferrochelatase: bcf_05415, bcf_05795.

Reaction sequence 20 (genes listed for only part of it)
Step 1: Ammonia <=> L-Glutamine. ATP + L-Glutamate + Ammonia <=> ADP + Orthophosphate + L-Glutamine (R00253, EC 6.3.1.2). Catalysed by glutamine synthetase: bcf_18360.
Step 2: L-Glutamine <=> Carbamoyl phosphate. 2 ATP + L-Glutamine + HCO3- + H2O <=> 2 ADP + Orthophosphate + L-Glutamate + Carbamoyl phosphate (R00575, EC 6.3.5.5). Catalysed by carbamoyl-phosphate synthase large subunit: bcf_19305; carbamoyl-phosphate synthase small subunit: bcf_19310.
Step 3: Carbamoyl phosphate <=> L-Citrulline. Carbamoyl phosphate + L-Ornithine <=> Orthophosphate + L-Citrulline (R01398, EC 2.1.3.3). Catalysed by ornithine carbamoyltransferase: bcf_20540.
Step 4: L-Citrulline <=> N-(L-Arginino)succinate. ATP + L-Citrulline + L-Aspartate <=> AMP + Diphosphate + N-(L-Arginino)succinate (R01954, EC 6.3.4.5). Catalysed by argininosuccinate synthase: bcf_23220.
Step 5: N-(L-Arginino)succinate <=> L-Arginine. N-(L-Arginino)succinate <=> Fumarate + L-Arginine (R01086, EC 4.3.2.1). Catalysed by argininosuccinate lyase: bcf_17590, bcf_23215.
Step 6: L-Arginine <=> CO2 + Ammonia. Reaction R13308. No gene is listed for this step.

Reaction sequence 21 (genes listed for only part of it)
Step 1: D-Glucose 1-phosphate <=> ADP-glucose. ATP + D-Glucose 1-phosphate <=> Diphosphate + ADP-glucose (R00948, EC 2.7.7.27). Catalysed by glucose-1-phosphate adenylyltransferase: bcf_24390, bcf_24395.
Step 2: ADP-glucose <=> Amylose. ADP-glucose + Amylose <=> ADP + Amylose (R02421, EC 2.4.1.21). Catalysed by starch synthase: bcf_24385.
Step 3: Amylose <=> Starch (R02110, EC 2.4.1.18). Catalysed by 1,4-alpha-glucan branching enzyme: bcf_24400.
Step 4: Starch <=> Maltodextrin. Reaction R11261. No gene is listed for this step.
Step 5: Maltodextrin <=> 1-alpha-D-[(1->4)-alpha-D-Glucosyl](n-1)-alpha-D-glucopyranoside. Reaction R01824. No gene is listed for this step.
Step 6: 1-alpha-D-[(1->4)-alpha-D-Glucosyl](n-1)-alpha-D-glucopyranoside <=> alpha,alpha-Trehalose. Reaction R11256. No gene is listed for this step.

Further reactions
  3-Oxo-OPC8-CoA <=> OPC6-CoA. OPC6-CoA + Acetyl-CoA <=> CoA + 3-Oxo-OPC8-CoA (R07891, EC 2.3.1.16). Catalysed by acetyl-CoA acyltransferase: bcf_25125.
  3-Oxo-OPC6-CoA <=> OPC4-CoA. OPC4-CoA + Acetyl-CoA <=> CoA + 3-Oxo-OPC6-CoA (R07895, EC 2.3.1.16). Catalysed by acetyl-CoA acyltransferase: bcf_25125.
  3-Oxo-OPC4-CoA <=> (+)-7-Isojasmonic acid CoA. (+)-7-Isojasmonic acid CoA + Acetyl-CoA <=> CoA + 3-Oxo-OPC4-CoA (R07899, EC 2.3.1.16). Catalysed by acetyl-CoA acyltransferase: bcf_25125.
  Acetyl-CoA <=> Acetoacetyl-CoA. 2 Acetyl-CoA <=> CoA + Acetoacetyl-CoA (R00238, EC 2.3.1.16, 2.3.1.9). Catalysed by acetyl-CoA C-acetyltransferase: bcf_17995, bcf_20010, bcf_26830; acetyl-CoA acyltransferase: bcf_25125.
  2-Phosphoglycolate <=> Glycolate. 2-Phosphoglycolate + H2O <=> Glycolate + Orthophosphate (R01334, EC 3.1.3.18). Catalysed by phosphoglycolate phosphatase: bcf_01845, bcf_11135, bcf_11190.
  Glycolate + Oxygen <=> Glyoxylate + Hydrogen peroxide (R00475, EC 1.1.3.15). Catalysed by glycolate dehydrogenase FAD-linked subunit: bcf_06570; glycolate dehydrogenase iron-sulfur subunit: bcf_06565.
  Hydrogen peroxide <=> Oxygen. 2 Hydrogen peroxide <=> Oxygen + 2 H2O (R00009, EC 1.11.1.6). Catalysed by catalase: bcf_04385, bcf_05800, bcf_14775.
  Glycine <=> L-Serine. 5,10-Methylenetetrahydrofolate + Glycine + H2O <=> Tetrahydrofolate + L-Serine (R00945, EC 2.1.2.1). Catalysed by glycine hydroxymethyltransferase: bcf_26670.
  Hydroxypyruvate <=> D-Glycerate. D-Glycerate + NAD+ <=> Hydroxypyruvate + NADH + H+ (R01388, EC 1.1.1.81). Catalysed by glyoxylate/hydroxypyruvate/2-ketogluconate reductase: bcf_24585.
  Hydroxypyruvate <=> D-Glycerate. D-Glycerate + NADP+ <=> Hydroxypyruvate + NADPH + H+ (R01392, EC 1.1.1.79, 1.1.1.81). Catalysed by glyoxylate/hydroxypyruvate/2-ketogluconate reductase: bcf_24585.
  Glycine <=> Ammonia. Glycine + Tetrahydrofolate + NAD+ <=> 5,10-Methylenetetrahydrofolate + Ammonia + CO2 + NADH + H+ (R01221, EC 1.4.1.27). Catalysed by glycine cleavage system P protein (glycine dehydrogenase) subunit 1: bcf_21010; glycine cleavage system P protein (glycine dehydrogenase) subunit 2: bcf_21005; dihydrolipoyl dehydrogenase: bcf_13570, bcf_19720, bcf_20690; glycine cleavage system T protein (aminomethyltransferase): bcf_21015; glycine cleavage system H protein: bcf_25015.
  2-Methoxy-6-all-trans-polyprenyl-1,4-benzoquinol <=> 5-Methoxy-2-methyl-3-(all-trans-polyprenyl)benzene-1,4-diol. S-Adenosyl-L-methionine + 2-Methoxy-6-all-trans-polyprenyl-1,4-benzoquinol <=> S-Adenosyl-L-homocysteine + 5-Methoxy-2-methyl-3-(all-trans-polyprenyl)benzene-1,4-diol (R09737, EC 2.1.1.201). Catalysed by demethylmenaquinone methyltransferase / 2-methoxy-6-polyprenyl-1,4-benzoquinol methylase: bcf_07660.
  3,4-Dihydroxy-L-phenylalanine <=> 4,5-seco-Dopa. 3,4-Dihydroxy-L-phenylalanine + Oxygen <=> 4,5-seco-Dopa (R08836, EC 1.13.11.-). Catalysed by 4,5-DOPA dioxygenase extradiol: bcf_09105.
  D-Fructose 6-phosphate <=> D-Mannose 6-phosphate. D-Mannose 6-phosphate <=> D-Fructose 6-phosphate (R00772, EC 5.3.1.8). Catalysed by mannose-6-phosphate isomerase: bcf_26370, bcf_26400.
  D-Mannose 6-phosphate <=> D-Mannose 1-phosphate (R01818, EC 5.4.2.8). Catalysed by mannose-1-phosphate guanylyltransferase / phosphomannomutase: bcf_21215.
  D-Mannose 1-phosphate <=> GDP-mannose. GTP + D-Mannose 1-phosphate <=> Diphosphate + GDP-mannose (R00885, EC 2.7.7.13). Catalysed by mannose-1-phosphate guanylyltransferase: bcf_26405; mannose-1-phosphate guanylyltransferase / phosphomannomutase: bcf_21215.
  Anthraniloyl-CoA <=> 2-Methylquinolin-4-ol. Anthraniloyl-CoA + 2 Malonyl-CoA <=> 2-Methylquinolin-4-ol + 3 CO2 + 3 CoA (R12049, EC 2.3.1.-). Catalysed by acyl carrier protein: bcf_19115.
  Indoleglycerol phosphate <=> Indole. Indoleglycerol phosphate <=> Indole + D-Glyceraldehyde 3-phosphate (R02340, EC 4.2.1.20). Catalysed by tryptophan synthase alpha chain: bcf_06235; tryptophan synthase beta chain: bcf_06230.
  L-Methionine <=> S-Adenosyl-L-methionine. Orthophosphate + Diphosphate + S-Adenosyl-L-methionine <=> ATP + L-Methionine + H2O (R00177, EC 2.5.1.6). Catalysed by S-adenosylmethionine synthetase: bcf_23920.
  L-4-Hydroxyphenylglycine + L-Arginine + L-Serine <=> Nocardicin G. 5 ATP + 3 L-4-Hydroxyphenylglycine + L-Arginine + L-Serine + H2O <=> 5 AMP + 5 Diphosphate + Nocardicin G + L-4-Hydroxyphenylglycyl-L-arginine (R10880). Catalysed by MbtH protein: bcf_11805.
  Chorismate <=> Prephenate (R01715, EC 5.4.99.5). Catalysed by 3-deoxy-7-phosphoheptulonate synthase / chorismate mutase: bcf_14430.
  Prephenate <=> Phenylpyruvate. Prephenate <=> Phenylpyruvate + H2O + CO2 (R01373, EC 4.2.1.51). Catalysed by prephenate dehydratase: bcf_22060.
  Phenylpyruvate <=> L-Phenylalanine. L-Phenylalanine + 2-Oxoglutarate <=> Phenylpyruvate + L-Glutamate (R00694, EC 2.6.1.1, 2.6.1.9). Catalysed by aspartate aminotransferase: bcf_07820; histidinol-phosphate aminotransferase: bcf_07685, bcf_14420.
  Fe-coproporphyrin III <=> Heme. Fe-coproporphyrin III + 2 S-Adenosyl-L-methionine <=> Heme + 2 CO2 + 2 5'-Deoxyadenosine + 2 L-Methionine (R12002, EC 1.3.98.6). Catalysed by AdoMet-dependent heme synthase: bcf_09195.
  Fe-coproporphyrin III <=> Heme. Fe-coproporphyrin III + 2 Hydrogen peroxide <=> Heme + 2 CO2 + 4 H2O (R11522, EC 1.3.98.5). Catalysed by hydrogen peroxide-dependent heme synthase: bcf_27060.
  L-Arogenate <=> L-Phenylalanine. L-Arogenate <=> L-Phenylalanine + H2O + CO2 (R00691, EC 4.2.1.51). Catalysed by prephenate dehydratase: bcf_22060.
  trans,trans-Farnesyl diphosphate <=> di-trans,poly-cis-Undecaprenyl diphosphate. trans,trans-Farnesyl diphosphate + 8 Isopentenyl diphosphate <=> di-trans,poly-cis-Undecaprenyl diphosphate + 8 Diphosphate (R06447, EC 2.5.1.31). Catalysed by undecaprenyl diphosphate synthase: bcf_18985.
  trans,trans-Farnesyl diphosphate <=> all-trans-Heptaprenyl diphosphate. trans,trans-Farnesyl diphosphate + 4 Isopentenyl diphosphate <=> all-trans-Heptaprenyl diphosphate + 4 Diphosphate (R09247, EC 2.5.1.30). Catalysed by heptaprenyl diphosphate synthase component 1: bcf_07655; heptaprenyl diphosphate synthase component 2: bcf_07665.
  Acyl-carrier protein + Malonyl-CoA <=> Malonyl-[acyl-carrier protein]. Malonyl-CoA + Acyl-carrier protein <=> CoA + Malonyl-[acyl-carrier protein] (R01626, EC 2.3.1.39). Catalysed by [acyl-carrier-protein] S-malonyltransferase: bcf_19130.
  Acetyl-CoA <=> Malonyl-CoA. ATP + Acetyl-CoA + HCO3- <=> ADP + Orthophosphate + Malonyl-CoA (R00742, EC 6.4.1.2). Catalysed by acetyl-CoA carboxylase, biotin carboxylase subunit: bcf_12755, bcf_20795; acetyl-CoA carboxylase carboxyl transferase subunit alpha: bcf_23040; acetyl-CoA carboxylase carboxyl transferase subunit beta: bcf_23045.
  Acetaldehyde <=> Acetate. Acetaldehyde + NAD+ + H2O <=> Acetate + NADH + H+ (R00710, EC 1.2.1.3). Catalysed by aldehyde dehydrogenase (NAD+): bcf_06510, bcf_13855, bcf_17615.
  Acetate <=> Acetyl-CoA. ATP + Acetate + CoA <=> AMP + Diphosphate + Acetyl-CoA (R00235, EC 6.2.1.1). Catalysed by acetyl-CoA synthetase: bcf_12780, bcf_23305, bcf_23405.
  Propanoyl-CoA + Acetyl-CoA <=> 2-Methylacetoacetyl-CoA. Propanoyl-CoA + Acetyl-CoA <=> CoA + 2-Methylacetoacetyl-CoA (R00927, EC 2.3.1.16). Catalysed by acetyl-CoA acyltransferase: bcf_25125.
  Malonyl-CoA <=> Dodecanoyl-[acyl-carrier protein]. Malonyl-CoA + Acetyl-CoA <=> Dodecanoyl-[acyl-carrier protein] (R11671). Catalysed by 3-oxoacyl-[acyl-carrier protein] reductase: bcf_01040, bcf_09050, bcf_16525, bcf_17620, bcf_18785, bcf_19125, bcf_23190; enoyl-[acyl-carrier protein] reductase I: bcf_06125; [acyl-carrier-protein] S-malonyltransferase: bcf_19130.
  L-Aspartate <=> Oxaloacetate. L-Aspartate + 2-Oxoglutarate <=> Oxaloacetate + L-Glutamate (R00355, EC 2.6.1.1). Catalysed by aspartate aminotransferase: bcf_07820.
  Oxaloacetate <=> Phosphoenolpyruvate. ATP + Oxaloacetate <=> ADP + Phosphoenolpyruvate + CO2 (R00341, EC 4.1.1.49). Catalysed by phosphoenolpyruvate carboxykinase (ATP): bcf_23925.
  sn-Glycerol 1-phosphate <=> Heptaprenylglyceryl phosphate. sn-Glycerol 1-phosphate + all-trans-Heptaprenyl diphosphate <=> Heptaprenylglyceryl phosphate + Diphosphate (R12699, EC 2.5.1.-). Catalysed by heptaprenylglyceryl phosphate synthase: bcf_01745.
  Heptaprenylglycerol <=> Diacetylheptaprenylglycerol. Heptaprenylglycerol + 2 Acetyl-CoA <=> Diacetylheptaprenylglycerol + 2 CoA (R12701, EC 2.3.1.-). Catalysed by heptaprenylglycerol acetyltransferase: bcf_25765.
  Pyruvate <=> Phosphoenolpyruvate. ATP + Pyruvate <=> ADP + Phosphoenolpyruvate (R00200, EC 2.7.1.40). Catalysed by pyruvate kinase: bcf_16510, bcf_23030.
  Pyruvate <=> Acetyl-CoA. Pyruvate + CoA + NAD+ <=> Acetyl-CoA + CO2 + NADH + H+ (R00209, EC 1.2.1.104). Catalysed by pyruvate dehydrogenase E1 component subunit alpha: bcf_19735; pyruvate dehydrogenase E1 component subunit beta: bcf_19730; dihydrolipoyl dehydrogenase: bcf_13570, bcf_19720, bcf_20690; pyruvate dehydrogenase E2 component (dihydrolipoyllysine-residue acetyltransferase): bcf_13575, bcf_19725.
  Pyruvate <=> Acetyl-CoA. 2 Reduced ferredoxin + Acetyl-CoA + CO2 + 2 H+ <=> 2 Oxidized ferredoxin + Pyruvate + CoA (R01196, EC 1.2.7.11). Catalysed by 2-oxoglutarate/2-oxoacid ferredoxin oxidoreductase subunit alpha: bcf_18725; 2-oxoglutarate/2-oxoacid ferredoxin oxidoreductase subunit beta: bcf_18720.
  Dopamine <=> 3,4-Dihydroxyphenylacetaldehyde. Dopamine + H2O + Oxygen <=> 3,4-Dihydroxyphenylacetaldehyde + Ammonia + Hydrogen peroxide (R04300, EC 1.4.3.4). Catalysed by monoamine oxidase: bcf_09475, bcf_09935.
  L-Tyrosine <=> 3-(4-Hydroxyphenyl)pyruvate. L-Tyrosine + 2-Oxoglutarate <=> 3-(4-Hydroxyphenyl)pyruvate + L-Glutamate (R00734, EC 2.6.1.1, 2.6.1.9). Catalysed by aspartate aminotransferase: bcf_07820; histidinol-phosphate aminotransferase: bcf_07685, bcf_14420.
  Dimethylallyl diphosphate <=> tRNA containing 6-isopentenyladenosine. Dimethylallyl diphosphate + tRNA adenine <=> Diphosphate + tRNA containing 6-isopentenyladenosine (R01122, EC 2.5.1.75). Catalysed by tRNA dimethylallyltransferase: bcf_18410.
  Dimethylallyl diphosphate <=> 1-Hydroxy-2-methyl-2-butenyl 4-diphosphate. Dimethylallyl diphosphate + 2 Oxidized ferredoxin + H2O <=> 1-Hydroxy-2-methyl-2-butenyl 4-diphosphate + 2 Reduced ferredoxin + 2 H+ (R08210, EC 1.17.7.4). Catalysed by 4-hydroxy-3-methylbut-2-en-1-yl diphosphate reductase: bcf_21320.
  Menaquinone <=> Menaquinol. Menaquinone + H+ + NADH <=> Menaquinol + NAD+ (R02964, EC 1.6.5.2). Catalysed by NAD(P)H dehydrogenase (quinone): bcf_16345, bcf_24830.
  Isochorismate <=> (2S,3S)-2,3-Dihydro-2,3-dihydroxybenzoate. Isochorismate + H2O <=> (2S,3S)-2,3-Dihydro-2,3-dihydroxybenzoate + Pyruvate (R03037, EC 3.3.2.1). Catalysed by bifunctional isochorismate lyase / aryl carrier protein: bcf_11795.
  (2S,3S)-2,3-Dihydro-2,3-dihydroxybenzoate <=> 2,3-Dihydroxybenzoate. (2S,3S)-2,3-Dihydro-2,3-dihydroxybenzoate + NAD+ <=> 2,3-Dihydroxybenzoate + NADH + H+ (R01505, EC 1.3.1.28). Catalysed by 2,3-dihydro-2,3-dihydroxybenzoate dehydrogenase: bcf_11780.
  2,3-Dihydroxybenzoate <=> Enterochelin. 6 ATP + 3 2,3-Dihydroxybenzoate + 3 L-Serine <=> Enterochelin + 6 AMP + 6 Diphosphate (R07644, EC 6.3.2.14). Catalysed by bifunctional isochorismate lyase / aryl carrier protein: bcf_11795; 2,3-dihydroxybenzoate---[aryl-carrier protein] ligase: bcf_11790.
  Phylloquinol <=> Phylloquinone. Phylloquinone + NADH + H+ <=> Phylloquinol + NAD+ (R03816, EC 1.6.5.2). Catalysed by NAD(P)H dehydrogenase (quinone): bcf_16345, bcf_24830.
  (S)-2-Acetolactate <=> (R)-Acetoin. (S)-2-Acetolactate <=> (R)-Acetoin + CO2 (R02948, EC 4.1.1.5). Catalysed by acetolactate decarboxylase: bcf_04485.
  L-Valine <=> 3-Methyl-2-oxobutanoic acid. L-Valine + H2O + NAD+ <=> 3-Methyl-2-oxobutanoic acid + Ammonia + NADH + H+ (R01434, EC 1.4.1.9). Catalysed by leucine dehydrogenase: bcf_20700.
  L-Isoleucine <=> (S)-3-Methyl-2-oxopentanoic acid. L-Isoleucine + NAD+ + H2O <=> (S)-3-Methyl-2-oxopentanoic acid + Ammonia + NADH + H+ (R02196, EC 1.4.1.9). Catalysed by leucine dehydrogenase: bcf_20700.
  2-Oxoglutarate <=> Succinyl-CoA. 2 Reduced ferredoxin + Succinyl-CoA + CO2 + 2 H+ <=> 2 Oxidized ferredoxin + 2-Oxoglutarate + CoA (R01197, EC 1.2.7.11, 1.2.7.3). Catalysed by 2-oxoglutarate/2-oxoacid ferredoxin oxidoreductase subunit alpha: bcf_18725; 2-oxoglutarate/2-oxoacid ferredoxin oxidoreductase subunit beta: bcf_18720.
  2-Oxoglutarate <=> Succinyl-CoA. 2-Oxoglutarate + CoA + NAD+ <=> Succinyl-CoA + CO2 + NADH + H+ (R08549, EC 1.2.1.105). Catalysed by 2-oxoglutarate dehydrogenase E1 component: bcf_06305; dihydrolipoyl dehydrogenase: bcf_13570, bcf_19720, bcf_20690; 2-oxoglutarate dehydrogenase E2 component (dihydrolipoamide succinyltransferase): bcf_06300.
  L-Glutamate <=> 2-Oxoglutarate. 2 L-Glutamate + NADP+ <=> L-Glutamine + 2-Oxoglutarate + NADPH + H+ (R00114, EC 1.4.1.13). Catalysed by glutamate synthase (NADPH) large chain: bcf_02595.
  L-Glutamate <=> L-Glutamyl 5-phosphate. ATP + L-Glutamate <=> ADP + L-Glutamyl 5-phosphate (R00239, EC 2.7.2.11). Catalysed by glutamate 5-kinase: bcf_14605.
  L-Glutamate <=> N-Acetyl-L-glutamate. Acetyl-CoA + L-Glutamate <=> CoA + N-Acetyl-L-glutamate (R00259, EC 2.3.1.1). Catalysed by amino-acid N-acetyltransferase: bcf_04340; glutamate N-acetyltransferase / amino-acid N-acetyltransferase: bcf_20555.
  N-Acetyl-L-glutamate <=> N-Acetyl-L-glutamate 5-phosphate. ATP + N-Acetyl-L-glutamate <=> ADP + N-Acetyl-L-glutamate 5-phosphate (R02649, EC 2.7.2.8). Catalysed by acetylglutamate kinase: bcf_20550.
  L-Glutamate + L-Aspartate 4-semialdehyde <=> 2-Oxoglutarate + L-2,4-Diaminobutanoate (R06977, EC 2.6.1.76). Catalysed by diaminobutyrate-2-oxoglutarate transaminase: bcf_16120.
  Uroporphyrinogen I <=> Coproporphyrinogen I. Uroporphyrinogen I <=> Coproporphyrinogen I + 4 CO2 (R04972, EC 4.1.1.37). Catalysed by uroporphyrinogen decarboxylase: bcf_05410.
  Coproporphyrinogen III <=> Coproporphyrin III. Coproporphyrinogen III + 3 Oxygen <=> Coproporphyrin III + 3 Hydrogen peroxide (R04178, EC 1.3.3.15). Catalysed by protoporphyrinogen/coproporphyrinogen III oxidase: bcf_05420, bcf_12035.
  Heme <=> Heme O. Heme + H2O + trans,trans-Farnesyl diphosphate <=> Heme O + Diphosphate (R07411, EC 2.5.1.141). Catalysed by heme o synthase: bcf_19600.
  Heme O <=> Heme A. Heme O + H2O + 2 Acceptor <=> Heme A + 2 Reduced acceptor (R07412, EC 1.17.99.9). Catalysed by heme a synthase: bcf_19605.
  Heme <=> 5-Oxo-delta-bilirubin. Heme + 5 Reduced acceptor + 4 Oxygen <=> 5-Oxo-delta-bilirubin + Fe2+ + Formaldehyde + 5 Acceptor + 4 H2O (R10468, EC 1.14.99.48). Catalysed by heme oxygenase (staphylobilin-producing): bcf_14575, bcf_22735.
  3-Phospho-D-glycerate <=> 3-Phospho-D-glyceroyl phosphate. ATP + 3-Phospho-D-glycerate <=> ADP + 3-Phospho-D-glyceroyl phosphate (R01512, EC 2.7.2.3). Catalysed by phosphoglycerate kinase: bcf_25620.
  3-Phospho-D-glycerate <=> 3-Phosphonooxypyruvate. 3-Phospho-D-glycerate + NAD+ <=> 3-Phosphonooxypyruvate + NADH + H+ (R01513, EC 1.1.1.95). Catalysed by D-3-phosphoglycerate dehydrogenase / 2-oxoglutarate reductase: bcf_16165.
  L-Serine <=> Pyruvate. L-Serine <=> Pyruvate + Ammonia (R00220, EC 4.3.1.17, 4.3.1.19). Catalysed by L-serine dehydratase: bcf_16105, bcf_16110, bcf_20585, bcf_20590; threonine dehydratase: bcf_09080, bcf_12270.
  O-Phospho-L-serine <=> 3-Phosphonooxypyruvate. O-Phospho-L-serine + 2-Oxoglutarate <=> 3-Phosphonooxypyruvate + L-Glutamate (R04173, EC 2.6.1.52). Catalysed by phosphoserine aminotransferase: bcf_16170.
  L-Cystathionine <=> L-Cysteine. L-Cystathionine + H2O <=> L-Cysteine + Ammonia + 2-Oxobutanoate (R01001, EC 4.4.1.1). Catalysed by cystathionine gamma-lyase / homocysteine desulfhydrase: bcf_21745.
  L-Cystathionine <=> L-Homocysteine. L-Cystathionine + H2O <=> L-Homocysteine + Ammonia + Pyruvate (R01286, EC 4.4.1.13). Catalysed by cysteine-S-conjugate beta-lyase: bcf_21165; cysteine-S-conjugate beta-lyase: bcf_24600.
  L-Homocysteine <=> L-Methionine. 5-Methyltetrahydrofolate + L-Homocysteine <=> Tetrahydrofolate + L-Methionine (R00946, EC 2.1.1.13). Catalysed by 5-methyltetrahydrofolate--homocysteine methyltransferase: bcf_21150; methionine synthase / methylenetetrahydrofolate reductase (NADH): bcf_21155.
  2-(2'-Methylthio)ethylmalic acid <=> 3-(2'-Methylthio)ethylmalic acid (R08620, EC 4.2.1.170). Catalysed by 3-isopropylmalate/(R)-2-methylmalate dehydratase large subunit: bcf_07100.
  2-Oxo-5-methylthiopentanoic acid <=> Homomethionine. 2-Oxo-5-methylthiopentanoic acid + L-Amino acid <=> Homomethionine + 2-Oxo acid (R08622, EC 2.6.1.-). Catalysed by branched-chain amino acid aminotransferase: bcf_07070, bcf_09055.
  L-Homocysteine <=> L-Methionine. 5-Methyltetrahydropteroyltri-L-glutamate + L-Homocysteine <=> Tetrahydropteroyltri-L-glutamate + L-Methionine (R04405, EC 2.1.1.14). Catalysed by 5-methyltetrahydropteroyltriglutamate--homocysteine methyltransferase: bcf_19900.
  D-Glycerate <=> 2-Phospho-D-glycerate. D-Glycerate + ATP <=> 2-Phospho-D-glycerate + ADP (R08572, EC 2.7.1.165). Catalysed by glycerate 2-kinase: bcf_00950, bcf_11085.
  2-Phospho-D-glycerate <=> Phosphoenolpyruvate. 2-Phospho-D-glycerate <=> Phosphoenolpyruvate + H2O (R00658, EC 4.2.1.11). Catalysed by enolase 1/2/3: bcf_25605.
  2-Phospho-D-glycerate <=> 3-Phospho-D-glycerate (R01518, EC 5.4.2.11, 5.4.2.12). Catalysed by 2,3-bisphosphoglycerate-dependent phosphoglycerate mutase: bcf_08590, bcf_10230, bcf_12465, bcf_18580, bcf_24895; 2,3-bisphosphoglycerate-independent phosphoglycerate mutase: bcf_25610.
  Ammonia <=> L-Glutamine. L-Glutamine + H2O <=> L-Glutamate + Ammonia (R00256, EC 3.5.1.2, 6.3.5.5). Catalysed by glutaminase: bcf_02445, bcf_15375; carbamoyl-phosphate synthase large subunit: bcf_19305; carbamoyl-phosphate synthase small subunit: bcf_19310; phosphoribosylformylglycinamidine synthase subunit PurQ / glutaminase: bcf_01695.
  L-Proline <=> (S)-1-Pyrroline-5-carboxylate. L-Proline + NAD+ <=> (S)-1-Pyrroline-5-carboxylate + NADH + H+ (R01248, EC 1.5.1.2). Catalysed by pyrroline-5-carboxylate reductase: bcf_01170, bcf_14610, bcf_15325, bcf_20580.
  L-Proline <=> (S)-1-Pyrroline-5-carboxylate. L-Proline + NADP+ <=> (S)-1-Pyrroline-5-carboxylate + NADPH + H+ (R01251, EC 1.5.1.2). Catalysed by pyrroline-5-carboxylate reductase: bcf_01170, bcf_14610, bcf_15325, bcf_20580.
  L-Proline <=> (S)-1-Pyrroline-5-carboxylate. L-Proline + Quinone <=> (S)-1-Pyrroline-5-carboxylate + Hydroquinone (R01253, EC 1.5.5.2). Catalysed by proline dehydrogenase: bcf_16455, bcf_25145.
  ATP + Glycerol <=> ADP + sn-Glycerol 3-phosphate (R00847, EC 2.7.1.30). Catalysed by glycerol kinase: bcf_05185.
  ATP + Glycerone <=> ADP + Glycerone phosphate (R01011, EC 2.7.1.29). Catalysed by triose/dihydroxyacetone kinase / FAD-AMP lyase (cyclizing): bcf_04880.
  Links D-Glyceraldehyde and D-Glycerate. D-Glyceraldehyde + NAD+ + H2O <=> D-Glycerate + NADH + H+ (R01752, EC 1.2.1.3). Catalysed by aldehyde dehydrogenase (NAD+): bcf_06510, bcf_13855, bcf_17615.
  Links Triacylglycerol and 1,2-Diacyl-sn-glycerol. Triacylglycerol + H2O <=> 1,2-Diacyl-sn-glycerol + Fatty acid (R02250, EC 3.1.1.3). Catalysed by triacylglycerol lipase: bcf_13085, bcf_24375.

Name of this pathway: Biosynthesis of secondary metabolites - Bacillus cereus F837/76
KEGG pathway bcf01110
